One subsystem of GCA_003086375-draft (mjrimon/Sulfolobus-panGEM), a genome-scale metabolic model of an organism or community that the file does not name: 4 reactions and 1 gene.

1. GDP-mannose 4,6-hydro-lyase (GDP-4-dehydro-6-deoxy-D-mannose-forming), EC 4.2.1.47
   GDP-mannose => H2O + GDP-4-dehydro-D-rhamnose  (cytosol)
   Genes: PVU69175.1

2. GDP-L-fucose:NADP+ 4-oxidoreductase (3,5-epimerizing), EC 1.1.1.271
   NADP + GDP-L-fucose <=> H+ + NADPH + GDP-4-dehydro-D-rhamnose  (cytosol)
   Genes: PVU69175.1

3. rxn04865, EC 1.1.1.271
   GDP-4-dehydro-D-rhamnose <=> GDP-4-keto-6-L-deoxygalactose  (cytosol)
   Genes: PVU69175.1

4. rxn04866, EC 1.1.1.271
   H+ + NADPH + GDP-4-keto-6-L-deoxygalactose <=> NADP + GDP-L-fucose  (cytosol)
   Genes: PVU69175.1

Subsystem: GDP-L-fucose biosynthesis I (from GDP-D-mannose)